One subsystem of SRR9219851.asm1 (Gibbons-Lab/2021_microbiome_course_data), a genome-scale metabolic model of an organism or community that the file does not name: 16 reactions and 13 genes.
The model file names no subsystems; reactions are grouped by the subsystem or pathway that their identifiers have in BiGG, VMH, KEGG or MetaCyc, so a group may be only a fragment of its pathway.

1. Aldehyde dehydrogenase  propanal  NAD
   H2O + Nicotinamide adenine dinucleotide + Propanal -> 2 H+ + Nicotinamide adenine dinucleotide - reduced + Propionate (n-C3:0)  (cytosol)
   Genes: k141_312_5
   MetaNetX MNXR95751

2. Aldehyde dehydrogenase  aminoacetaldehyde  NAD
   Aminoacetaldehyde C2H5NO + H2O + Nicotinamide adenine dinucleotide -> Glycine + 2 H+ + Nicotinamide adenine dinucleotide - reduced  (cytosol)
   Genes: k141_312_5
   MetaNetX MNXR95752

3. Aldehyde dehydrogenase  pentanal  NAD, EC 1.2.1.19, 1.2.1.24, 1.2.1.3
   H2O + Nicotinamide adenine dinucleotide + Pentanal -> 2 H+ + Nicotinamide adenine dinucleotide - reduced + Pentanoate  (cytosol)
   Genes: k141_312_5
   MetaNetX MNXR95757

4. Aldehyde dehydrogenase  hexanal  NAD, EC 1.2.1.3, 1.2.1.36, 1.2.1.48, 1.2.1.5
   H2O + Hexanal + Nicotinamide adenine dinucleotide -> 2 H+ + Hexanoate (n-C6:0) + Nicotinamide adenine dinucleotide - reduced  (cytosol)
   Genes: k141_312_5
   MetaNetX MNXR95758

5. Beta glucosidase  cellobiose, EC 3.2.1.21, 3.2.1.74
   Cellobiose + H2O -> 2 D-Glucose  (extracellular space)
   Genes: k141_132_24 or k141_174_56
   KEGG R00306, R06104; MetaNetX MNXR96241

6. Beta glucosidase  methyl alpha D glucoside, EC 3.2.1.21
   H2O + Alpha Methyl D glucoside -> D-Glucose + Methanol  (extracellular space)
   Genes: k141_174_56
   MetaNetX MNXR142673

7. Beta glucosidase, EC 3.2.1.21
   H2O + Beta Methylglucoside -> D-Glucose + Methanol  (extracellular space)
   Genes: k141_174_56
   MetaNetX MNXR96248

8. Galactarate dehydratase, EC 4.2.1.42
   D Galactarate -> 5 Dehydro 4 deoxy D glucarate + H2O  (cytosol)
   Genes: k141_193_30
   Rhea 16005, 16006; KEGG R05608; MetaNetX MNXR99955

9. 5 dehydro 4 deoxyglucarate aldolase, EC 4.1.2.20
   5 Dehydro 4 deoxy D glucarate -> 2 Hydroxy 3 oxopropanoate + Pyruvate  (cytosol)
   Rhea 27726, 27727; KEGG R02754; MetaNetX MNXR100219

10. 2 hydroxy 3 oxopropionate reductase  NAD, EC 1.1.1.60
   (R)-Glycerate + Nicotinamide adenine dinucleotide <-> 2 Hydroxy 3 oxopropanoate + H+ + Nicotinamide adenine dinucleotide - reduced  (cytosol)
   Genes: k141_193_27
   Rhea 18845, 18846; KEGG R01745; MetaNetX MNXR100682

11. Glucarate dehydratase, EC 4.2.1.40
   D-Glucarate -> 5 Dehydro 4 deoxy D glucarate + H2O  (cytosol)
   Genes: k141_332_89
   Rhea 14573, 14574; KEGG R02752; MetaNetX MNXR100220

12. Glyoxalate carboligase, EC 4.1.1.47
   2 Glyoxylate + H+ -> 2 Hydroxy 3 oxopropanoate + CO2  (cytosol)
   Genes: k141_315_5
   Rhea 10136, 10137; KEGG R00013; MetaNetX MNXR100303

13. Inositol catabolic reactions  lumped
   2-Inosose + ATP -> ADP + Dihydroxyacetone phosphate + 2 H+ + Malonate semialdehyde  (cytosol)
   Genes: k141_193_41
   MetaNetX MNXR100843

14. B phosphoglucomutase, EC 5.4.2.6
   Beta D glucose 6 phosphate <-> Beta D Glucose 1 phosphate  (cytosol)
   Genes: k141_310_82 or k141_312_17
   Rhea 20113, 20114; KEGG R02728; MetaNetX MNXR102549

15. Salicin 6 phosphate glucohydrolase, EC 3.2.1.86
   H2O + Salicin 6-phosphate -> 2 Hydroxymethyl phenol + D-Glucose 6-phosphate  (cytosol)
   Genes: k141_132_24 or k141_19_3 or k141_319_24 or (k141_132_24 and k141_19_3)
   MetaNetX MNXR95104

16. Tartrate decarboxylase, EC 4.1.1.73
   H+ + L-tartrate -> CO2 + (R)-Glycerate  (cytosol)
   Genes: k141_38_55
   Rhea 13317, 13318; KEGG R01751; MetaNetX MNXR104719

Subsystem: Carbohydrates and related molecules